One subsystem of KBase model GCF_000284615.1, a genome-scale metabolic model of Marinobacter nauticus ATCC 49840: 19 reactions and 21 genes.
The model file names no subsystems; reactions are grouped by the subsystem or pathway that their identifiers have in BiGG, VMH, KEGG or MetaCyc, so a group may be only a fragment of its pathway.

reaction | equation | compartment | EC | gene rule | PMID
ATP:L-aspartate 4-phosphotransferase | ATP + L-Aspartate ⇌ ADP + 4-Phospho-L-aspartate | cytosol | 2.7.2.4 | MARHY_RS11030 | -
L-Aspartate-4-semialdehyde:NADP+ oxidoreductase (phosphorylating) | NADPH + H+ + 4-Phospho-L-aspartate → NADP + Phosphate + L-Aspartate4-semialdehyde | cytosol | 1.2.1.11 | asd [MARHY_RS08275] | -
L-Homoserine:NAD+ oxidoreductase | NAD + L-Homoserine ⇌ NADH + H+ + L-Aspartate4-semialdehyde | cytosol | 1.1.1.3 | MARHY_RS04530 | -
L-Homoserine:NADP+ oxidoreductase | NADP + L-Homoserine ⇌ NADPH + H+ + L-Aspartate4-semialdehyde | cytosol | 1.1.1.3 | MARHY_RS04530 | -
ATP:(R)-glycerate 3-phosphotransferase | ATP + Glycerate ⇌ ADP + H+ + 3-Phosphoglycerate | cytosol | 2.7.1.31 | MARHY_RS05940 | -
3-Phospho-D-glycerate:NAD+ 2-oxidoreductase | NAD + 3-Phosphoglycerate ⇌ NADH + H+ + 3-Phosphonooxypyruvate | cytosol | 1.1.1.95 | serA [MARHY_RS12930] | -
3-Phosphoserine:2-oxoglutarate aminotransferase | 2-Oxoglutarate + phosphoserine ⇌ L-Glutamate + 3-Phosphonooxypyruvate | cytosol | 2.6.1.52 | serC [MARHY_RS10730] | -
ATP:L-homoserine O-phosphotransferase | ATP + L-Homoserine ⇌ ADP + H+ + O-Phospho-L-homoserine | cytosol | 2.7.1.39 | thrH [MARHY_RS08180] | -
O-phospho-L-homoserine phosphate-lyase (adding water;L-threonine-forming) | H2O + O-Phospho-L-homoserine → Phosphate + L-Threonine | cytosol | 4.2.3.1, 4.2.99.2 | thrC [MARHY_RS04535] | -
L-threonine ammonia-lyase (2-oxobutanoate-forming) | L-Threonine → NH3 + 2-Oxobutyrate | cytosol | 4.3.1.19 | ilvA [MARHY_RS15815] | -
O-phospho-L-serine phosphohydrolase | H2O + phosphoserine → Phosphate + L-Serine | cytosol | 3.1.3.3 | MARHY_RS03280 and MARHY_RS05520 and serB [MARHY_RS12770] and thrH [MARHY_RS08180] | -
5,10-Methylenetetrahydrofolate:glycine hydroxymethyltransferase | H2O + Glycine + 5-10-Methylenetetrahydrofolate ⇌ L-Serine + Tetrahydrofolate | cytosol | 2.1.2.1 | glyA [MARHY_RS03415] | -
L-serine hydro-lyase [adding 1-C-(indol-3-yl)glycerol 3-phosphate; L-tryptophan and glyceraldehyde-3-phosphate-forming] | L-Serine + Indoleglycerol phosphate → H2O + L-Tryptophan + Glyceraldehyde3-phosphate | cytosol | 4.2.1.20 | trpB [MARHY_RS08295] and trpA [MARHY_RS08300] | -
S-aminomethyldihydrolipoylprotein:(6S)-tetrahydrofolate aminomethyltransferase (ammonia-forming) | Tetrahydrofolate + S-Aminomethyldihydrolipoylprotein → NH3 + 5-10-Methylenetetrahydrofolate + Dihydrolipolprotein | cytosol | 2.1.2.10 | gcvH [MARHY_RS03270] | -
dihydrolipoylprotein:NAD+ oxidoreductase | NAD + Dihydrolipolprotein ⇌ NADH + H+ + Lipoylprotein | cytosol | 1.8.1.4 | (MARHY_RS09325 and MARHY_RS16110) or gcvH [MARHY_RS03270] or gcvH [MARHY_RS03270] | -
glycine:lipoylprotein oxidoreductase (decarboxylating and acceptor-aminomethylating) | Glycine + H+ + Lipoylprotein → CO2 + S-Aminomethyldihydrolipoylprotein | cytosol | 1.4.4.2 | - | -
choline dehydrogenase | NAD + Choline ⇌ NADH + H+ + Betaine aldehyde | cytosol | 1.1.1.1 | betA [MARHY_RS17935] and MARHY_RS13575 | -
p-cumic alcohol:NAD+ oxidoreductase | H2O + NAD + Betaine aldehyde → NADH + 2 H+ + BET | cytosol | 1.2.1.8 | betB [MARHY_RS17940] | -
p-Cumic alcohol:NADP+ oxidoreductase | H2O + NADP + Betaine aldehyde → NADPH + 2 H+ + BET | cytosol | 1.2.1.8 | betB [MARHY_RS17940] | -

Subsystem: Glycine, serine and threonine metabolism